One subsystem of Faecalibacterium prausnitzii A2-165 (pvilaca/metabolicmodels), a genome-scale metabolic model of Faecalibacterium prausnitzii: 1 reaction.

Boundary reactions, extraorganism, both ways: Sodium.

Subsystem: Na/Exchange